# Cardiolipin Biosynthesis CL(i-13:0/i-24:0/a-25:0/i-19:0) (SMP0060605, PW061555)

Organism: Homo sapiens
Category: Metabolite Pathway / Disease

## Summary
Cardiolipin (CL) is an important component of the inner mitochondrial membrane where it constitutes about 20% of the total lipid composition. It is essential for the optimal function of numerous enzymes that are involved in mitochondrial energy metabolism. (Wikipedia) Cardiolipin biosynthesis occurs mainly in the mitochondria, but there also exists an alternative synthesis route for CDP-diacylglycerol that takes place in the endoplasmic reticulum. This second route may supplement this pathway. All membrane-localized enzymes are coloured dark green in the image. First, dihydroxyacetone phosphate (or glycerone phosphate) from glycolysis is used by the cytosolic enzyme glycerol-3-phosphate dehydrogenase [NAD(+)] to synthesize sn-glycerol 3-phosphate. Second, the mitochondrial outer membrane enzyme glycerol-3-phosphate acyltransferase esterifies an acyl-group to the sn-1 position of sn-glycerol 3-phosphate to form 1-acyl-sn-glycerol 3-phosphate (lysophosphatidic acid or LPA). Third, the enzyme 1-acyl-sn-glycerol-3-phosphate acyltransferase converts LPA into phosphatidic acid (PA or 1,2-diacyl-sn-glycerol 3-phosphate) by esterifying an acyl-group to the sn-2 position of the glycerol backbone. PA is then transferred to the inner mitochondrial membrane to continue cardiolipin synthesis. Fourth, magnesium-dependent phosphatidate cytidylyltransferase catalyzes the conversion of PA into CDP-diacylglycerol. Fifth, CDP-diacylglycerol--glycerol-3-phosphate 3-phosphatidyltransferase synthesizes phosphatidylglycerophosphate (PGP). Sixth, phosphatidylglycerophosphatase and protein-tyrosine phosphatase dephosphorylates PGP to form phosphatidylglycerol (PG). Last, cardiolipin synthase catalyzes the synthesis of cardiolipin by transferring a phosphatidyl group from a second CDP-diacylglycerol to PG. It requires a divalent metal cation cofactor. Newly synthesized cardiolipins undergo remodeling, a process carried out by the enzyme tafazzin. A mutated tafazzin gene disrupts this post-synthetic remodeling and causes Barth syndrome (BTHS), an X-linked human disease (PMID: 16973164). BTHS patients seem to lack acyl specificity and consequently, many potential cardiolipin species can exist (PMID: 16226238).

## Steps
1. NADH + Dihydroxyacetone phosphate + Hydrogen Ion => NAD + Glycerol 3-phosphate; catalysed by Glycerol-3-phosphate dehydrogenase [NAD(+)], cytoplasmic (GPD1)
2. Isotridecanoyl-CoA + Glycerol 3-phosphate => Coenzyme A + LPA(i-13:0/0:0); catalysed by Glycerol-3-phosphate acyltransferase 1, mitochondrial (GPAM)
3. Isotetracosanoyl-CoA + LPA(i-13:0/0:0) => Coenzyme A + PA(i-13:0/i-24:0); catalysed by 1-acyl-sn-glycerol-3-phosphate acyltransferase epsilon (AGPAT5)
4. Cytidine triphosphate + PA(i-13:0/i-24:0) => CDP-DG(i-13:0/i-24:0) + Pyrophosphate; catalysed by Phosphatidate cytidylyltransferase 2 (CDS2); EC 2.7.7.41
5. CDP-DG(i-13:0/i-24:0) + Glycerol 3-phosphate => Cytidine monophosphate + PGP(i-13:0/i-24:0); catalysed by CDP-diacylglycerol--glycerol-3-phosphate 3-phosphatidyltransferase, mitochondrial (PGS1); EC 2.7.8.5
6. Water + PGP(i-13:0/i-24:0) => PG(i-13:0/i-24:0) + Phosphate; catalysed by Phosphatidylglycerophosphatase and protein-tyrosine phosphatase 1 (PTPMT1)
7. PG(i-13:0/i-24:0) + CDP-DG(a-25:0/i-19:0) => CL(i-13:0/i-24:0/a-25:0/i-19:0) + Cytidine monophosphate; catalysed by Cardiolipin synthase (CRLS1)

## Linked pathways
Glycolysis via Dihydroxyacetone phosphate

## Proteins
Phosphatidate cytidylyltransferase 2 (CDS2, O95674); Cardiolipin synthase (CRLS1, Q9UJA2); CDP-diacylglycerol--glycerol-3-phosphate 3-phosphatidyltransferase, mitochondrial (PGS1, Q32NB8); Glycerol-3-phosphate acyltransferase 1, mitochondrial (GPAM, Q9HCL2); Glycerol-3-phosphate dehydrogenase [NAD(+)], cytoplasmic (GPD1, P21695); Phosphatidylglycerophosphatase and protein-tyrosine phosphatase 1 (PTPMT1, Q8WUK0); 1-acyl-sn-glycerol-3-phosphate acyltransferase epsilon (AGPAT5, Q9NUQ2)

## Metabolites
CDP-DG(a-25:0/i-19:0); CDP-DG(i-13:0/i-24:0); CL(i-13:0/i-24:0/a-25:0/i-19:0); Coenzyme A; Cytidine monophosphate; Cytidine triphosphate; Dihydroxyacetone phosphate; Glycerol 3-phosphate; Hydrogen Ion; Isotetracosanoyl-CoA; Isotridecanoyl-CoA; LPA(i-13:0/0:0); NAD; NADH; PA(i-13:0/i-24:0); PG(i-13:0/i-24:0); PGP(i-13:0/i-24:0); Phosphate; Pyrophosphate; Water

## References
PMID 16678169, PMID 21173190, PMID 22409430, PMID 18238778, PMID 16460752, PMID 24549054, PMID 7772607, PMID 14702039, PMID 17974005